# Glutathione metabolism - Lacticaseibacillus rhamnosus LOCK900
KEGG pathway lro00480
Organism: Lacticaseibacillus rhamnosus LOCK900 (Prokaryotes > Bacteria > Bacilli > Lacticaseibacillus)
The steps and any description are KEGG's general ones. This genome's genes are matched to them by orthology.
Class: Metabolism > Metabolism of other amino acids

[Reactions]
L-Glutamate => gamma-L-Glutamyl-L-cysteine. ATP + L-Glutamate + L-Cysteine <=> ADP + Orthophosphate + gamma-L-Glutamyl-L-cysteine (R00894, EC 6.3.2.2). Catalysed by glutamate---cysteine ligase / glutathione synthase: LOCK900_1179.
gamma-L-Glutamyl-L-cysteine => Glutathione. ATP + gamma-L-Glutamyl-L-cysteine + Glycine <=> ADP + Orthophosphate + Glutathione (R00497, EC 6.3.2.3). Catalysed by glutamate---cysteine ligase / glutathione synthase: LOCK900_1179.
NADPH + Glutathione disulfide => NADP+ + Glutathione. 2 Glutathione + NADP+ <=> Glutathione disulfide + NADPH + H+ (R00115, EC 1.8.1.7). Catalysed by glutathione reductase (NADPH): LOCK900_2609.
Glutathione => Glutathione disulfide. Hydrogen peroxide + 2 Glutathione <=> Glutathione disulfide + 2 H2O (R00274, EC 1.11.1.9). Catalysed by glutathione peroxidase: LOCK900_0819.
Cys-Gly => Glycine + L-Cysteine. Cys-Gly + H2O <=> L-Cysteine + Glycine (R00899, EC 3.4.11.2). Catalysed by aminopeptidase N: LOCK900_0516.
R-S-Cysteinylglycine => S-Substituted L-cysteine + Glycine. R-S-Cysteinylglycine + H2O <=> S-Substituted L-cysteine + Glycine (R04951, EC 3.4.11.2). Catalysed by aminopeptidase N: LOCK900_0516.
NADP+ => NADPH. 6-Phospho-D-gluconate + NADP+ <=> D-Ribulose 5-phosphate + CO2 + NADPH + H+ (R01528, EC 1.1.1.44). Catalysed by 6-phosphogluconate dehydrogenase: LOCK900_0258, LOCK900_1670.
NADP+ => NADPH. beta-D-Glucose 6-phosphate + NADP+ <=> D-Glucono-1,5-lactone 6-phosphate + NADPH + H+ (R02736, EC 1.1.1.363, 1.1.1.49). Catalysed by glucose-6-phosphate 1-dehydrogenase: LOCK900_0704.
L-Ornithine => Putrescine. L-Ornithine <=> Putrescine + CO2 (R00670, EC 4.1.1.17). Catalysed by ornithine decarboxylase: LOCK900_1643.
